1249656.3 (emmamglass/PATHGENN): Valine, leucine and isoleucine degradation
Organism: Ehrlichia chaffeensis str. Wakulla
8 reactions and 4 genes.
The model file names no subsystems; reactions are grouped by the subsystem or pathway that their identifiers have in BiGG, VMH, KEGG or MetaCyc, so a group may be only a fragment of its pathway.
The model names genes by KEGG entries, such as dex:HWD60_13890. These are probably homologs, not this organism's own genes.

1. (S)-3-Hydroxyisobutyryl-CoA hydro-lyase, EC 4.2.1.17
   Methacrylyl-CoA + H2O <=> (S)-3-Hydroxyisobutyryl-CoA  (cytosol)
   Genes: dex:HWD60_13890

2. Enoyl-Coa Hydratase, 3-Hydroxyisovaleryl-Coa Forming, EC 4.2.1.17
   Dimethylacryloyl-CoA + H2O <=> 3-Hydroxyisovaleryl-CoA  (cytosol)
   Genes: dex:HWD60_13890

3. Unsaturated Acyl-Coa Hydratase, EC 4.2.1.17
   2-methyl-3-hydroxy-butyryl-CoA <=> Tiglyl-CoA + H2O  (cytosol)
   Genes: dex:HWD60_13890

4. Propionyl-Coa Carboxylase, EC 6.4.1.3
   Propionyl-CoA + ATP + H2CO3 => D-methylmalonyl-CoA + ADP + Phosphate + H+  (cytosol)
   Genes: ech:ECH_0487 or ech:ECH_0599

5. 3-methyl-2-oxobutanoate dehydrogenase, 4-Methyl-2-oxopentanoate transforming, EC 1.2.4.4
   4MOP + TPP + H+ <=> 3-Methyl-1-hydroxybutyl-TPP + CO2  (cytosol)
   Genes: phm:PSMK_10410

6. 3-methyl-2-oxobutanoate dehydrogenase, 3-Methyl-2-oxopentanoate transforming, EC 1.2.4.4
   3MOP + TPP + H+ <=> 2-Methyl-1-hydroxybutyl-TPP + CO2  (cytosol)
   Genes: phm:PSMK_10410

7. 3-methyl-2-oxobutanoate dehydrogenase, 2-Methyl-1-hydroxypropyl-ThPP transforming, EC 1.2.4.4
   2-Methyl-1-hydroxypropyl-TPP + Lipoamide <=> TPP + S-(2-Methylpropionyl)-dihydrolipoamide  (cytosol)
   Genes: phm:PSMK_10410

8. 3-methyl-2-oxobutanoate dehydrogenase, EC 1.2.4.4
   TPP + H+ + 3-Methyl-2-oxobutanoate <=> CO2 + 2-Methyl-1-hydroxypropyl-TPP  (cytosol)
   Genes: phm:PSMK_10410

Genes: phm:PSMK_10410, dex:HWD60_13890, ech:ECH_0487, ech:ECH_0599